One subsystem of MGYG000316747.gff (ParkinsonLab/ChickenGIT_modeling), a genome-scale metabolic model of an organism or community that the file does not name: 15 reactions and 3 genes.

- H2O + Acetyl-CoA + Oxaloacetate → H+ + CoA + Citrate in the cytosol. acetyl-CoA:oxaloacetate C-acetyltransferase (thioester-hydrolysing) (EC 2.3.3.3, 2.3.3.16, 2.3.3.1, 4.1.3.7), encoded by MGYG000316747_14_4606_3302.
- Citrate ⇌ Isocitrate in the cytosol. citrate hydroxymutase (EC 4.2.1.3, 4.2.1.4), encoded by MGYG000316747_53_937_3054.
- NADP + Isocitrate → CO2 + NADPH + 2-Oxoglutarate in the cytosol. Isocitrate:NADP+ oxidoreductase (decarboxylating) (EC 1.1.1.42), encoded by MGYG000316747_35_10281_11477.
- NADP + Isocitrate ⇌ H+ + NADPH + Oxalosuccinate in the cytosol. Isocitrate:NADP+ oxidoreductase (decarboxylating) (EC 1.1.1.42), encoded by MGYG000316747_35_10281_11477.
- H+ + Oxalosuccinate → CO2 + 2-Oxoglutarate in the cytosol. oxalosuccinate carboxy-lyase (2-oxoglutarate-forming) (EC 1.1.1.42), encoded by MGYG000316747_35_10281_11477.
- NADP + D-threo-Isocitric acid ⇌ H+ + NADPH + Oxalosuccinate in the cytosol. Isocitrate:NADP+ oxidoreductase (EC 1.1.1.42), encoded by MGYG000316747_35_10281_11477.
- NADP + D-erythro-Isocitric acid ⇌ H+ + NADPH + Oxalosuccinate in the cytosol. Isocitrate:NADP+ oxidoreductase (EC 1.1.1.42), encoded by MGYG000316747_35_10281_11477.
- Isocitrate ⇌ H2O + cis-Aconitate in the cytosol. isocitrate hydro-lyase (cis-aconitate-forming) (EC 4.2.1.3, 4.2.1.4), encoded by MGYG000316747_53_937_3054.
- Citrate ⇌ H2O + cis-Aconitate in the cytosol. citrate hydro-lyase (cis-aconitate-forming) (EC 4.2.1.3, 4.2.1.4), encoded by MGYG000316747_53_937_3054.
- D-threo-Isocitric acid ⇌ H2O + cis-Aconitate in the cytosol. isocitrate hydro-lyase (cis-aconitate-forming) (EC 4.2.1.3, 4.2.1.4), encoded by MGYG000316747_53_937_3054.
- D-erythro-Isocitric acid ⇌ H2O + cis-Aconitate in the cytosol. isocitrate hydro-lyase (cis-aconitate-forming) (EC 4.2.1.3, 4.2.1.4), encoded by MGYG000316747_53_937_3054.
- Citrate ⇌ D-threo-Isocitric acid in the cytosol. citrate hydroxymutase (EC 4.2.1.3, 4.2.1.4), encoded by MGYG000316747_53_937_3054.
- NADP + D-threo-Isocitric acid → CO2 + NADPH + 2-Oxoglutarate in the cytosol. Isocitrate:NADP+ oxidoreductase (decarboxylating) (EC 1.1.1.42), encoded by MGYG000316747_35_10281_11477.
- Citrate ⇌ D-erythro-Isocitric acid in the cytosol. citrate hydroxymutase (EC 4.2.1.3, 4.2.1.4), encoded by MGYG000316747_53_937_3054.
- NADP + D-erythro-Isocitric acid → CO2 + NADPH + 2-Oxoglutarate in the cytosol. Isocitrate:NADP+ oxidoreductase (decarboxylating) (EC 1.1.1.42), encoded by MGYG000316747_35_10281_11477.

Subsystem: TCA cycle VII (acetate-producers)